Pathway: Folate transport and metabolism - Pseudomonas sp. ML2-2023-6
KEGG pathway psmz04981
Organism: Pseudomonas sp. ML2-2023-6 (Prokaryotes > Bacteria > other Gammaproteobacteria > Pseudomonas)
Projected from a reference pathway through KEGG orthologs, so not all of it need apply to this organism.
Only part of this genome's gene assignments is listed here.
Class: Organismal Systems > Digestive system

Genes:
  metH (V6L79_14480): 5-methyltetrahydrofolate--homocysteine methyltransferase [K00548; EC 2.1.1.13]
  glyA (V6L79_04985): glycine hydroxymethyltransferase [K00600; EC 2.1.2.1]
  glyA (V6L79_06620): glycine hydroxymethyltransferase [K00600; EC 2.1.2.1]
